One subsystem of AGORA2 Streptococcus pneumoniae GA07643, a genome-scale metabolic model of Streptococcus pneumoniae GA07643, version 2.01: 7 reactions and 2 genes.

reaction | equation | compartment | EC | gene rule | PMID
Ferrochelatase, Cytosol | Fe2+ + Protoporphyrin => 2 H+ + Protoheme | cytosol | - | SPAR14_RS07860 | -
glutamate-1-semialdehyde aminotransferase | L-Glutamate 1-semialdehyde <=> 5-Amino-4-oxopentanoate | cytosol | 5.4.3.8 | - | -
Porphobilinogen Synthase | 2 5-Amino-4-oxopentanoate => 2 H2O + H+ + Porphobilinogen | cytosol | 4.2.1.24 | - | -
Hydroxymethylbilane Synthase | H2O + 4 Porphobilinogen => Hydroxymethylbilane + 4 Ammonium | cytosol | 2.5.1.61, 4.3.1.8 | - | -
Uroporphyrinogen-Iii Synthase | Hydroxymethylbilane => H2O + Uroporphyrinogen III | cytosol | 4.2.1.75 | - | -
Uroporphyrinogen Decarboxylase (Uroporphyrinogen Iii) | 4 H+ + Uroporphyrinogen III => 4 CO2 + Coproporphyrinogen III | cytosol | 4.1.1.37 | - | -
Coproporphyrinogen Oxidase (O2 Required) | Coproporphyrinogen III + 2 H+ + O2 => 2 CO2 + 2 H2O + Protoporphyrinogen IX | cytosol | 1.3.3.3 | SPAR14_RS09695 | -

Subsystem: Heme synthesis